Pathway: 2-Oxocarboxylic acid metabolism - Staphylococcus epidermidis SEI
KEGG pathway seps01210
Organism: Staphylococcus epidermidis SEI (Prokaryotes > Bacteria > Bacilli > Staphylococcus)
The steps and any description are KEGG's general ones. This genome's genes are matched to them by orthology.
Class: Pathway map

2-Oxocarboxylic acids, also called 2-oxo acids and alpha-keto acids, are the most elementary set of metabolites that includes pyruvate (2-oxopropanoate), 2-oxobutanoate, oxaloacetate (2-oxosuccinate) and 2-oxoglutarate. This diagram illustrates the architecture of chain extension and modification reaction modules for 2-oxocarboxylic acids. The chain extension module RM001 is a tricarboxylic pathway where acetyl-CoA derived carbon is used to extend the chain length by one. The chain modification modules RM002 (including RM032) and RM033, together with a reductive amination step (RC00006 or RC00036), generate basic and branched-chain amino acids, respectively. The modification module RM030 is used in the biosynthesis of glucosinolates, a class of plant secondary metabolites, for conversion to oxime followed by addition of thio-glucose moiety. Furthermore, the chain extension from 2-oxoadipate to 2-oxosuberate is followed by coenzyme B biosynthesis in methonogenic archaea.

[Valine/isoleucine biosynthesis, pyruvate => valine / 2-oxobutanoate => isoleucine (module M00019, complete in this genome)]
Step 1: Pyruvate => (S)-2-Acetolactate. (S)-2-Acetolactate + CO2 <=> 2 Pyruvate (R00226, EC 2.2.1.6). Catalysed by acetolactate synthase I/II/III large subunit: alsS (DP17_1083), ilvB (DP17_597); acetolactate synthase I/III small subunit: DP17_598.
Step 2: (S)-2-Acetolactate <=> 3-Hydroxy-3-methyl-2-oxobutanoic acid (R05071, EC 1.1.1.86). Catalysed by ketol-acid reductoisomerase: ilvC (DP17_599).
Step 3: 3-Hydroxy-3-methyl-2-oxobutanoic acid => (R)-2,3-Dihydroxy-3-methylbutanoate. (R)-2,3-Dihydroxy-3-methylbutanoate + NADP+ <=> 3-Hydroxy-3-methyl-2-oxobutanoic acid + NADPH + H+ (R04440, EC 1.1.1.86). Catalysed by ketol-acid reductoisomerase: ilvC.
  Alternative to steps 2-3: (S)-2-Acetolactate => (R)-2,3-Dihydroxy-3-methylbutanoate. (R)-2,3-Dihydroxy-3-methylbutanoate + NADP+ <=> (S)-2-Acetolactate + NADPH + H+ (R04439, EC 1.1.1.86). Catalysed by ketol-acid reductoisomerase: ilvC.
Step 4: (R)-2,3-Dihydroxy-3-methylbutanoate => 3-Methyl-2-oxobutanoic acid. (R)-2,3-Dihydroxy-3-methylbutanoate <=> 3-Methyl-2-oxobutanoic acid + H2O (R04441, EC 4.2.1.9). Catalysed by dihydroxy-acid dehydratase: ilvD (DP17_596).
Step 5: 3-Methyl-2-oxobutanoic acid <=> L-Valine. L-Valine + 2-Oxoglutarate <=> 3-Methyl-2-oxobutanoic acid + L-Glutamate (R01214, EC 2.6.1.42). Catalysed by branched-chain amino acid aminotransferase: ilvE (DP17_1628).
Step 6: New starting compound: 2-Oxobutanoate => (S)-2-Aceto-2-hydroxybutanoate. Pyruvate + 2-Oxobutanoate <=> (S)-2-Aceto-2-hydroxybutanoate + CO2 (R08648, EC 2.2.1.6). Catalysed by acetolactate synthase I/II/III large subunit: alsS, ilvB; acetolactate synthase I/III small subunit: DP17_598.
Step 7: (S)-2-Aceto-2-hydroxybutanoate <=> (R)-3-Hydroxy-3-methyl-2-oxopentanoate (R05069, EC 1.1.1.86). Catalysed by ketol-acid reductoisomerase: ilvC.
Step 8: (R)-3-Hydroxy-3-methyl-2-oxopentanoate => (R)-2,3-Dihydroxy-3-methylpentanoate. (R)-2,3-Dihydroxy-3-methylpentanoate + NADP+ <=> (R)-3-Hydroxy-3-methyl-2-oxopentanoate + NADPH + H+ (R05068, EC 1.1.1.86). Catalysed by ketol-acid reductoisomerase: ilvC.
Step 9: (R)-2,3-Dihydroxy-3-methylpentanoate => (S)-3-Methyl-2-oxopentanoic acid. (R)-2,3-Dihydroxy-3-methylpentanoate <=> (S)-3-Methyl-2-oxopentanoic acid + H2O (R05070, EC 4.2.1.9). Catalysed by dihydroxy-acid dehydratase: ilvD.
Step 10: (S)-3-Methyl-2-oxopentanoic acid <=> L-Isoleucine. L-Isoleucine + 2-Oxoglutarate <=> (S)-3-Methyl-2-oxopentanoic acid + L-Glutamate (R02199, EC 2.6.1.42). Catalysed by branched-chain amino acid aminotransferase: ilvE.

[Citrate cycle, first carbon oxidation, oxaloacetate => 2-oxoglutarate (module M00010, complete in this genome)]
Step 1: Oxaloacetate + Acetyl-CoA => Citrate. Citrate + CoA <=> Acetyl-CoA + H2O + Oxaloacetate (R00351, EC 2.3.3.1, 2.3.3.5). Catalysed by citrate synthase: citZ (DP17_325).
Step 2: Citrate => Isocitrate. Citrate <=> cis-Aconitate + H2O (R01325, EC 4.2.1.3). Catalysed by aconitate hydratase: acnA (DP17_2356). Then: Isocitrate <=> cis-Aconitate + H2O (R01900, EC 4.2.1.3). Catalysed by aconitate hydratase: acnA. Alternatively: Citrate <=> Isocitrate (R01324, EC 4.2.1.3). Catalysed by aconitate hydratase: acnA.
Step 3: Isocitrate => 2-Oxoglutarate. Isocitrate + NADP+ <=> Oxalosuccinate + NADPH + H+ (R01899, EC 1.1.1.42). Catalysed by isocitrate dehydrogenase: icd (DP17_324). Then: Oxalosuccinate <=> 2-Oxoglutarate + CO2 (R00268, EC 1.1.1.42). Catalysed by isocitrate dehydrogenase: icd. Alternatively: Isocitrate + NADP+ <=> 2-Oxoglutarate + CO2 + NADPH + H+ (R00267, EC 1.1.1.42). Catalysed by isocitrate dehydrogenase: icd.

[Ornithine biosynthesis, glutamate => ornithine (module M00028, complete in this genome)]
Step 1: L-Glutamate => N-Acetyl-L-glutamate. Acetyl-CoA + L-Glutamate <=> CoA + N-Acetyl-L-glutamate (R00259, EC 2.3.1.1). Catalysed by glutamate N-acetyltransferase / amino-acid N-acetyltransferase: argJ (DP17_170).
Step 2: N-Acetyl-L-glutamate => N-Acetyl-L-glutamate 5-phosphate. ATP + N-Acetyl-L-glutamate <=> ADP + N-Acetyl-L-glutamate 5-phosphate (R02649, EC 2.7.2.8). Catalysed by acetylglutamate kinase: argB (DP17_169).
Step 3: N-Acetyl-L-glutamate 5-phosphate => N-Acetyl-L-glutamate 5-semialdehyde. N-Acetyl-L-glutamate 5-semialdehyde + Orthophosphate + NADP+ <=> N-Acetyl-L-glutamate 5-phosphate + NADPH + H+ (R03443, EC 1.2.1.38). Catalysed by N-acetyl-gamma-glutamyl-phosphate reductase: argC (DP17_171).
Step 4: N-Acetyl-L-glutamate 5-semialdehyde => N-Acetylornithine. N-Acetylornithine + 2-Oxoglutarate <=> N-Acetyl-L-glutamate 5-semialdehyde + L-Glutamate (R02283, EC 2.6.1.11). Catalysed by acetylornithine/N-succinyldiaminopimelate aminotransferase: argD (DP17_168).
Step 5: N-Acetylornithine => L-Ornithine. N-Acetylornithine + L-Glutamate <=> L-Ornithine + N-Acetyl-L-glutamate (R02282, EC 2.3.1.35). Catalysed by glutamate N-acetyltransferase / amino-acid N-acetyltransferase: argJ.

[Leucine biosynthesis, 2-oxoisovalerate => 2-oxoisocaproate (module M00432, complete in this genome)]
Step 1: 3-Methyl-2-oxobutanoic acid + Acetyl-CoA => alpha-Isopropylmalate. alpha-Isopropylmalate + CoA <=> Acetyl-CoA + 3-Methyl-2-oxobutanoic acid + H2O (R01213, EC 2.3.3.13). Catalysed by 2-isopropylmalate synthase: leuA (DP17_600).
Step 2: alpha-Isopropylmalate => (2R,3S)-3-Isopropylmalate. alpha-Isopropylmalate <=> 2-Isopropylmaleate + H2O (R03968, EC 4.2.1.33). Catalysed by 3-isopropylmalate/(R)-2-methylmalate dehydratase large subunit: leuC (DP17_602); 3-isopropylmalate/(R)-2-methylmalate dehydratase small subunit: leuD (DP17_603). Then: (2R,3S)-3-Isopropylmalate <=> 2-Isopropylmaleate + H2O (R04001, EC 4.2.1.33). Catalysed by 3-isopropylmalate/(R)-2-methylmalate dehydratase large subunit: leuC; 3-isopropylmalate/(R)-2-methylmalate dehydratase small subunit: leuD.
Step 3: (2R,3S)-3-Isopropylmalate => 4-Methyl-2-oxopentanoate. (2R,3S)-3-Isopropylmalate + NAD+ <=> (2S)-2-Isopropyl-3-oxosuccinate + NADH + H+ (R04426, EC 1.1.1.85). Catalysed by 3-isopropylmalate dehydrogenase: leuB (DP17_601). Then: 4-Methyl-2-oxopentanoate + CO2 <=> (2S)-2-Isopropyl-3-oxosuccinate (R01652). Non-enzymatic.

[Isoleucine biosynthesis, pyruvate => 2-oxobutanoate (module M00535, partly present)]
Step 1: Pyruvate => (R)-2-Methylmalate. Reaction R07399. No gene is listed for this step.
Step 2: (R)-2-Methylmalate => 2-Methylmaleate. (R)-2-Methylmalate <=> 2-Methylmaleate + H2O (R03896, EC 4.2.1.35). Catalysed by 3-isopropylmalate/(R)-2-methylmalate dehydratase large subunit: leuC; 3-isopropylmalate/(R)-2-methylmalate dehydratase small subunit: leuD.
Step 3: 2-Methylmaleate => D-erythro-3-Methylmalate. 2-Methylmaleate + H2O <=> D-erythro-3-Methylmalate (R03898, EC 4.2.1.35). Catalysed by 3-isopropylmalate/(R)-2-methylmalate dehydratase large subunit: leuC; 3-isopropylmalate/(R)-2-methylmalate dehydratase small subunit: leuD.
Step 4: D-erythro-3-Methylmalate => 2-Oxobutanoate. 2-Oxobutanoate + CO2 + NADH + H+ <=> D-erythro-3-Methylmalate + NAD+ (R00994, EC 1.1.1.85). Catalysed by 3-isopropylmalate dehydrogenase: leuB.

[Further reactions]
  L-Aspartate => 4-Phospho-L-aspartate. ATP + L-Aspartate <=> ADP + 4-Phospho-L-aspartate (R00480, EC 2.7.2.4). Catalysed by aspartate kinase: DP17_2333, DP17_30.
  4-Phospho-L-aspartate => L-Aspartate 4-semialdehyde. L-Aspartate 4-semialdehyde + Orthophosphate + NADP+ <=> 4-Phospho-L-aspartate + NADPH + H+ (R02291, EC 1.2.1.11). Catalysed by aspartate-semialdehyde dehydrogenase: asd (DP17_31).
  2-Oxoglutarate => Succinyl-CoA. 2 Reduced ferredoxin + Succinyl-CoA + CO2 + 2 H+ <=> 2 Oxidized ferredoxin + 2-Oxoglutarate + CoA (R01197, EC 1.2.7.11, 1.2.7.3). Catalysed by 2-oxoglutarate/2-oxoacid ferredoxin oxidoreductase subunit alpha: DP17_2295; 2-oxoglutarate/2-oxoacid ferredoxin oxidoreductase subunit beta: DP17_2296.
  2-Oxoglutarate => Succinyl-CoA. 2-Oxoglutarate + CoA + NAD+ <=> Succinyl-CoA + CO2 + NADH + H+ (R08549, EC 1.2.1.105). Catalysed by 2-oxoglutarate dehydrogenase E1 component: sucA (DP17_66); dihydrolipoyl dehydrogenase: lpdA (DP17_1217), lpdA (DP17_158), lpdA (DP17_2127); 2-oxoglutarate dehydrogenase E2 component (dihydrolipoamide succinyltransferase): sucB (DP17_65).
  2-Oxoadipate => Glutaryl-CoA. 2-Oxoadipate + CoA + NAD+ <=> Glutaryl-CoA + CO2 + NADH + H+ (R01933, EC 1.2.1.-). Catalysed by dihydrolipoyl dehydrogenase: lpdA; 2-oxoglutarate dehydrogenase E2 component (dihydrolipoamide succinyltransferase): sucB.
  Pyruvate => Acetyl-CoA. Pyruvate + CoA + NAD+ <=> Acetyl-CoA + CO2 + NADH + H+ (R00209, EC 1.2.1.104). Catalysed by pyruvate dehydrogenase E1 component subunit alpha: pdhA (DP17_2124); pyruvate dehydrogenase E1 component subunit beta: pdhB (DP17_2125); dihydrolipoyl dehydrogenase: lpdA; pyruvate dehydrogenase E2 component (dihydrolipoyllysine-residue acetyltransferase): DP17_1214, pdhC (DP17_2126).
  Pyruvate => Acetyl-CoA. 2 Reduced ferredoxin + Acetyl-CoA + CO2 + 2 H+ <=> 2 Oxidized ferredoxin + Pyruvate + CoA (R01196, EC 1.2.7.11). Catalysed by 2-oxoglutarate/2-oxoacid ferredoxin oxidoreductase subunit alpha: DP17_2295; 2-oxoglutarate/2-oxoacid ferredoxin oxidoreductase subunit beta: DP17_2296.
  (S)-2-Acetolactate => (R)-Acetoin. (S)-2-Acetolactate <=> (R)-Acetoin + CO2 (R02948, EC 4.1.1.5). Catalysed by acetolactate decarboxylase: budA (DP17_1082).
  3-Methyl-2-oxobutanoic acid => 2-Methylpropanoyl-CoA. 3-Methyl-2-oxobutanoic acid + CoA + NAD+ <=> 2-Methylpropanoyl-CoA + CO2 + NADH + H+ (R01210, EC 1.2.1.25). Catalysed by 2-oxoisovalerate dehydrogenase E1 component subunit alpha: DP17_157; 2-oxoisovalerate dehydrogenase E1 component subunit beta: DP17_156; dihydrolipoyl dehydrogenase: lpdA; 2-oxoisovalerate dehydrogenase E2 component (dihydrolipoyl transacylase): DP17_155.
  2-Oxobutanoate <=> (S)-2-Aminobutanoate. (S)-2-Aminobutanoate + 2-Oxoglutarate <=> 2-Oxobutanoate + L-Glutamate (R10991, EC 2.6.1.42). Catalysed by branched-chain amino acid aminotransferase: ilvE.
  (S)-3-Methyl-2-oxopentanoic acid => (S)-2-Methylbutanoyl-CoA. (S)-3-Methyl-2-oxopentanoic acid + CoA + NAD+ <=> (S)-2-Methylbutanoyl-CoA + CO2 + NADH + H+ (R03171, EC 1.2.1.25). Catalysed by 2-oxoisovalerate dehydrogenase E1 component subunit alpha: DP17_157; 2-oxoisovalerate dehydrogenase E1 component subunit beta: DP17_156; dihydrolipoyl dehydrogenase: lpdA; 2-oxoisovalerate dehydrogenase E2 component (dihydrolipoyl transacylase): DP17_155.
  alpha-Isopropylmalate => (2R,3S)-3-Isopropylmalate. (2R,3S)-3-Isopropylmalate <=> alpha-Isopropylmalate (R10170, EC 4.2.1.33). Catalysed by 3-isopropylmalate/(R)-2-methylmalate dehydratase large subunit: leuC; 3-isopropylmalate/(R)-2-methylmalate dehydratase small subunit: leuD.
  (2R,3S)-3-Isopropylmalate => 4-Methyl-2-oxopentanoate. (2R,3S)-3-Isopropylmalate + NAD+ <=> 4-Methyl-2-oxopentanoate + CO2 + NADH + H+ (R10052, EC 1.1.1.85). Catalysed by 3-isopropylmalate dehydrogenase: leuB.
  4-Methyl-2-oxopentanoate <=> L-Leucine. L-Leucine + 2-Oxoglutarate <=> 4-Methyl-2-oxopentanoate + L-Glutamate (R01090, EC 2.6.1.42). Catalysed by branched-chain amino acid aminotransferase: ilvE.
  4-Methyl-2-oxopentanoate => 3-Methylbutanoyl-CoA. 4-Methyl-2-oxopentanoate + CoA + NAD+ <=> 3-Methylbutanoyl-CoA + CO2 + NADH + H+ (R01651, EC 1.2.1.25). Catalysed by 2-oxoisovalerate dehydrogenase E1 component subunit alpha: DP17_157; 2-oxoisovalerate dehydrogenase E1 component subunit beta: DP17_156; dihydrolipoyl dehydrogenase: lpdA; 2-oxoisovalerate dehydrogenase E2 component (dihydrolipoyl transacylase): DP17_155.
  2-(2'-Methylthio)ethylmalic acid <=> 3-(2'-Methylthio)ethylmalic acid (R08620, EC 4.2.1.170). Catalysed by 3-isopropylmalate/(R)-2-methylmalate dehydratase large subunit: leuC.
  Links 2-Oxo-5-methylthiopentanoic acid and Homomethionine. 2-Oxo-5-methylthiopentanoic acid + L-Amino acid <=> Homomethionine + 2-Oxo acid (R08622, EC 2.6.1.-). Catalysed by branched-chain amino acid aminotransferase: ilvE.
  2-(3'-Methylthio)propylmalic acid <=> 3-(3'-Methylthio)propylmalic acid (R08624, EC 4.2.1.170). Catalysed by 3-isopropylmalate/(R)-2-methylmalate dehydratase large subunit: leuC.
  Links 2-Oxo-6-methylthiohexanoic acid and Dihomomethionine. 2-Oxo-6-methylthiohexanoic acid + L-Amino acid <=> Dihomomethionine + 2-Oxo acid (R08626, EC 2.6.1.-). Catalysed by branched-chain amino acid aminotransferase: ilvE.
  2-(4'-Methylthio)butylmalic acid <=> 3-(4'-Methylthio)butylmalic acid (R08628, EC 4.2.1.170). Catalysed by 3-isopropylmalate/(R)-2-methylmalate dehydratase large subunit: leuC.
  2-(5'-Methylthio)pentylmalic acid <=> 3-(5'-Methylthio)pentylmalic acid (R08634, EC 4.2.1.170). Catalysed by 3-isopropylmalate/(R)-2-methylmalate dehydratase large subunit: leuC.
  2-(6'-Methylthio)hexylmalic acid <=> 3-(6'-Methylthio)hexylmalic acid (R08641, EC 4.2.1.170). Catalysed by 3-isopropylmalate/(R)-2-methylmalate dehydratase large subunit: leuC.
  2-(7'-Methylthio)heptylmalic acid <=> 3-(7'-Methylthio)heptylmalic acid (R08645, EC 4.2.1.170). Catalysed by 3-isopropylmalate/(R)-2-methylmalate dehydratase large subunit: leuC.

[Modules complete in this genome]
  Valine/isoleucine biosynthesis, pyruvate => valine / 2-oxobutanoate => isoleucine (M00019)
  Ornithine biosynthesis, glutamate => ornithine (M00028)
  Citrate cycle, first carbon oxidation, oxaloacetate => 2-oxoglutarate (M00010)
  Citrate cycle, second carbon oxidation, 2-oxoglutarate => oxaloacetate (M00011)
  Leucine biosynthesis, 2-oxoisovalerate => 2-oxoisocaproate (M00432)
  Pyruvate oxidation, pyruvate => acetyl-CoA (M00307)

[Related pathways]
  Citrate cycle (TCA cycle); Arginine biosynthesis; Alanine, aspartate and glutamate metabolism; Glycine, serine and threonine metabolism; Cysteine and methionine metabolism; Valine, leucine and isoleucine biosynthesis; Lysine biosynthesis; Lysine degradation; Pyruvate metabolism; Propanoate metabolism; Methane metabolism
